AGORA 1.03 Bordetella hinzii OH87 BAL007II: Glutamate metabolism
Organism: Bordetella hinzii OH87 BAL007II
12 reactions and 16 genes.

reaction | equation | compartment | EC | gene rule | PMID
1-pyrroline-5-carboxylate dehydrogenase | 1-Pyrroline-5-carboxylate + 2 H2O + NAD+ => L-glutamate(1-) + H+ + NADH | cytosol | 1.2.1.88, 1.5.1.12 | g.240068.CDS.1689 or g.240068.CDS.4519 | -
4-aminobutyrate transaminase | 4-Aminobutanoate + 2-Oxoglutarate <=> L-glutamate(1-) + Succinic semialdehyde | cytosol | - | g.240068.CDS.18 or g.240068.CDS.174 or g.240068.CDS.4183 | -
L-Alanine Transaminase | 2-Oxoglutarate + L-alanine <=> L-glutamate(1-) + pyruvate | cytosol | 2.6.1.2 | - | -
Glutamine Synthetase | ATP + L-glutamate(1-) + Ammonium => ADP + L-glutamine + H+ + phosphate | cytosol | 6.3.1.2 | g.240068.CDS.2305 | -
glutaminase | L-glutamine + H2O => L-glutamate(1-) + Ammonium | cytosol | 1.4.1.13, 1.4.7.1, 3.5.1.2 | g.240068.CDS.388 | -
Glutamate Decarboxylase | L-glutamate(1-) + H+ => 4-Aminobutanoate + CO2 | cytosol | 4.1.1.15 | g.240068.CDS.1249 or g.240068.CDS.3076 | -
glutamate dehydrogenase (NAD) | L-glutamate(1-) + H2O + NAD+ => 2-Oxoglutarate + H+ + NADH + Ammonium | cytosol | 1.4.1.2, 1.4.1.3, 1.4.1.4 | g.240068.CDS.415 | -
D-alanine transaminase | 2-Oxoglutarate + D-alanine <=> D-Glutamate + pyruvate | cytosol | 2.6.1.21 | g.240068.CDS.2269 | -
glutamate racemase | D-Glutamate <=> L-glutamate(1-) | cytosol | 5.1.1.3 | g.240068.CDS.2606 | -
glutamate dehydrogenase (NADP) | L-glutamate(1-) + H2O + NADP+ <=> 2-Oxoglutarate + H+ + NADPH + Ammonium | cytosol | 1.4.1.13, 1.4.1.3, 1.4.1.4 | g.240068.CDS.3788 or g.240068.CDS.415 | -
L-Glutamate:NADP+ oxidoreductase (transaminating) | 2 L-glutamate(1-) + NADP+ <=> 2-Oxoglutarate + L-glutamine + H+ + NADPH | cytosol | - | g.240068.CDS.2890 and (g.240068.CDS.3468 or g.240068.CDS.2978) | -
1-pyrroline-5-carboxylate dehydrogenase | L-Glutamate 5-semialdehyde + H2O + NAD+ => L-glutamate(1-) + 2 H+ + NADH | cytosol | 1.2.1.88, 1.5.1.12 | g.240068.CDS.1689 or g.240068.CDS.4519 | -

Genes: g.240068.CDS.18, g.240068.CDS.174, g.240068.CDS.4183, g.240068.CDS.2269, g.240068.CDS.2305, g.240068.CDS.1249, g.240068.CDS.3076, g.240068.CDS.415, g.240068.CDS.3788, g.240068.CDS.388, g.240068.CDS.2890, g.240068.CDS.3468, g.240068.CDS.2978, g.240068.CDS.2606, g.240068.CDS.1689, g.240068.CDS.4519